blankName (saracardoso/Metabolic_Models): Glucocorticoid biosynthesis
Organism: Homo sapiens
11 reactions and 8 genes.

1. MAR01979, EC 1.1.1.145
   NAD+ + pregnenolone => H+ + NADH + pregn-5-ene-3,20-dione  (cytosol)
   Genes: HSD3B1 or HSD3B2
   Evidence: PMID 2243100, 2770297, 1944309, 12832414
   Rhea 43925, 43924; KEGG R02216; MetaNetX MNXR123732 Closed in the default model.

2. MAR01980, EC 5.3.3.1
   pregn-5-ene-3,20-dione => progesterone  (cytosol)
   Genes: HSD3B1 or HSD3B2
   Evidence: PMID 2243100, 2770297, 1944309, 12832414
   Rhea 43929, 43928; MetaNetX MNXR123733 Closed in the default model.

3. MAR01981, EC 1.14.99.9
   H+ + NADPH + O2 + progesterone => 17alpha-hydroxyprogesterone + H2O + NADP+  (cytosol)
   Genes: CYP17A1
   Evidence: PMID 10406467
   MetaNetX MNXR124743

4. MAR01985, EC 1.14.99.-
   17alpha-hydroxyprogesterone + NADPH + O2 => 4-androstene-3,17-dione + acetate + H2O + NADP+  (cytosol)
   Genes: CYP17A1 or BCO2
   Evidence: PMID 7578007, 10049998, 10049998, 7578007
   KEGG R08206; MetaNetX MNXR102258

5. MAR01988, EC 1.14.99.10
   17alpha-hydroxyprogesterone + H+ + NADPH + O2 => 11-deoxycortisol + H2O + NADP+  (cytosol)
   Genes: CYP21A2
   Evidence: PMID 3487786, 3038528
   MetaNetX MNXR124767

6. MAR01987, EC 1.14.99.-
   17alpha-hydroxyprogesterone + NADPH + O2 => 4-androstene-3,17-dione + acetate + H2O + NADP+  (endoplasmic reticulum)
   Genes: CYP17A1 or BCO2
   Evidence: PMID 7578007, 10049998, 10049998, 7578007
   KEGG R08206 Closed in the default model.

7. MAR01995, EC 1.14.15.4
   11-deoxycortisol + H+ + NADPH + O2 => cortisol + H2O + NADP+  (mitochondria)
   Genes: CYP11B1 or CYP11B2
   Evidence: PMID 2592361, 1741400, 9536209
   KEGG R02843; MetaNetX MNXR107770, MNXR124769 Closed in the default model.

8. MAR02000, EC 1.14.15.4, 1.14.99.-
   cortisol + H+ + 2 NADPH + O2 => 11beta-hydroxyandrost-4-ene-3,17-dione + acetate + 2 H2O + 2 NADP+  (mitochondria)
   Genes: CYP17A1 or CYP11B1 or CYP11B2 or BCO2
   Evidence: PMID 10049998
   MetaNetX MNXR103723

9. MAR01996, EC 1.1.1.146
   cortisol + NADP+ => cortisone + H+ + NADPH  (cytosol)
   Genes: HSD11B1
   Evidence: PMID 1885595
   KEGG R02836; MetaNetX MNXR107764 Closed in the default model.

10. MAR01999, EC 1.14.15.4, 1.14.99.9
   cortisol + H+ + 2 NADPH + O2 => 11beta-hydroxyandrost-4-ene-3,17-dione + acetate + 2 H2O + 2 NADP+  (cytosol)
   Genes: CYP17A1 or CYP11B1 or CYP11B2 or BCO2
   Evidence: PMID 10049998
   MetaNetX MNXR103723

11. MAR02001, EC 1.14.15.4, 1.14.99.-
   cortisol + H+ + 2 NADPH + O2 => 11beta-hydroxyandrost-4-ene-3,17-dione + acetate + 2 H2O + 2 NADP+  (endoplasmic reticulum)
   Genes: CYP17A1 or CYP11B1 or CYP11B2 or BCO2
   Evidence: PMID 10049998
   MetaNetX MNXR103724 Closed in the default model.

Genes: HSD3B1, HSD3B2, CYP17A1, BCO2, CYP21A2, CYP11B1, CYP11B2, HSD11B1